Exchange and demand reactions in an organism or community that the file does not name
Subsystem of PneurophiliaMK1 (maureencarey/paradigm), a genome-scale metabolic model of an organism or community that the file does not name. It holds 153 reactions.

Boundary reactions, cytosol, both ways: lipid.
Boundary reactions, extracellular space, both ways: D-Alanyl-D-alanine; L-Aspartate; L-Cysteine; Dodecanoate (n-C12:0); Phosphoethanolamine KDO(2)-lipid (A); Iron (Fe3+); Fe(III)dicitrate; Myo-Inositol; Isethionic acid; Potassium; Maltotriose; Maltotetraose; Sodium; (O16 antigen)x4 core oligosaccharide lipid A; Putrescine; Tetradecanoate (n-C14:0); Urea; Zinc; H+; Citrate; Cold adapted KDO(2)-lipid (A); Core oligosaccharide lipid A diphosphate; L-Carnitine; Enterochelin; Reduced glutathione; Maltohexaose; Maltopentaose; Magnesium; Manganese; Molybdate; Octadecenoate (n-C18:1); Phosphate; Sulfate; Sulfoacetate; Trehalose; KDO(2)-lipid IV(A); H2O; Ergosterol; Hexadecanoate (n-C16:0); Hexadecenoate (n-C16:1); Octadecanoate (n-C18:0); L-Glutamate; Maltose; L-Proline; Sulfite; Thiamin; Zymosterol; D-Glucose; Sucrose; Iron; Spermidine; Bicarbonate; Thiosulfate; Calcium; D-Methionine; Fe2+; Cys Gly; L-Glutamine; Glycine betaine; Nickel; Phosphatidylethanolamine (18:0/18:2(9Z,12Z)); Phosphatidylethanolamine (18:1(11Z)/18:2(9Z,12Z)); Phosphatidylethanolamine (18:1(11Z)/18:3(5Z,9Z,12Z)); Phosphatidylethanolamine (18:1(9Z)/18:1(9Z)); Phosphatidylethanolamine (18:1(9Z)/18:4(5Z,9Z,12Z,15Z)); Phosphatidylglycerophosphate (1-(11Z)-octadecenoyl,2-hexadecanoyl, 18:1(11Z)/16:0); 2,6-Dimethylaniline; Monoethylglycinexylidide; N-Ethylglycine; L-Methionine; Methanesulfonate; Decanoate (n-C10:0); Butanesulfonate; Choline; (enterobacterial common antigen)x4 core oligosaccharide lipid A; Ethanesulfonate; Hexanoate (n-C6:0); Core oligosaccharide lipid A; KDO(2)-lipid (A); Octanoate (n-C8:0); Tungstate; Fecosterol; Peptide; 1' Phosphoethanolamin lipidIVa; Chromate; 1-Phosphatidyl-D-myo-inositol (1-(9Z)-octadecenoyl,2-hexadecanoyl, 18:1(9Z)/16:0); Phosphatidylethanolamine (18:0/18:1(9Z)); Phosphatidylethanolamine (18:1(9Z)/18:2(9Z,12Z)); Phosphatidylglycerol (1-(11Z)-octadecenoyl,2-hexadecanoyl, 18:1(11Z)/16:0); Phosphatidylglycerol (1-(9Z)-octadecenoyl,2-hexadecanoyl, 18:1(9Z)/16:0); Phosphatidylglycerophosphate (1-(9Z)-octadecenoyl,2-hexadecanoyl, 18:1(9Z)/16:0); N,N-Diethylglycine; Lidocaine; L methionine R oxide; L Methionine S oxide; Ferrichrome C24H38FeN9O11; Tetradecenoate (n-C14:1); 4-Amino-4-deoxy-L-arabinose modified core oligosaccharide lipid A; Episterol; Co2+; Phosphatidylethanolamine (18:0/18:3(5Z,9Z,12Z)); Phosphatidylethanolamine (18:0/18:4(5Z,9Z,12Z,15Z)); Phosphatidylethanolamine (18:1(11Z)/18:1(9Z)); Phosphatidylethanolamine (18:1(11Z)/18:4(5Z,9Z,12Z,15Z)); Phosphatidylethanolamine (18:2(9Z,12Z)/18:3(5Z,9Z,12Z)); 1,4-alpha-D-glucan; Lanosterol; Chitobiose; 2-(beta-D-Glucosyl)-sn-glycerol; 1-Phosphatidyl-D-myo-inositol (1-(11Z)-octadecenoyl,2-hexadecanoyl, 18:1(11Z)/16:0); Phosphatidylethanolamine (18:1(9Z)/18:3(5Z,9Z,12Z)); Phosphatidylglycerol (ditetradec-7-enoyl, n-C14:1); Phosphatidylglycerol (dioctadecanoyl, n-C18:0); Phosphatidylglycerophosphate (ditetradecanoyl, n-C14:0); Phosphatidylethanolamine (dioctadec-11-enoyl, n-C18:1); Heptosyl-glucosyl-heptosyl-heptosyl-kdo2-lipidA; Heptosyl-glucosyl-heptosyl-heptosyl-kdo2-lipidA (glucosediamine); 1,2-ditetradecanoyl-sn-glycerol 3-phosphate; 1,2-dihexadecanoyl-sn-glycerol 3-phosphate; Phosphatidylethanolamine (ditetradecanoyl, n-C14:0); Phosphatidylglycerol (dihexadecanoyl, n-C16:0); Phosphatidylglycerophosphate (didodecanoyl, n-C12:0); Phosphatidylglycerophosphate (ditetradec-7-enoyl, n-C14:1); 1,2-dihexadec-9-enoyl-sn-glycerol 3-phosphate; Phosphatidylethanolamine (ditetradec-7-enoyl, n-C14:1); Phosphatidylglycerol (dihexadec-9-enoyl, n-C16:1); Phosphatidylglycerophosphate (dihexadecanoyl, n-C16:0); Phosphatidylglycerophosphate (dioctadec-11-enoyl, n-C18:1); 1,2-ditetradec-7-enoyl-sn-glycerol 3-phosphate; Periplasmic lipid A binding protein; 1' Phosphoethanolamin lipidIVa; Phosphatidylethanolamine (dihexadecanoyl, n-C16:0); Phosphatidylethanolamine (dihexadec-9enoyl, n-C16:1); Phosphatidylglycerol (didodecanoyl, n-C12:0); Phosphatidylglycerol (ditetradecanoyl, n-C14:0); Phosphatidylglycerol (dioctadec-11-enoyl, n-C18:1); Phosphatidylglycerophosphate (dihexadec-9-enoyl, n-C16:1); Phosphatidylglycerophosphate (dioctadecanoyl, n-C18:0); 1,2-didodecanoyl-sn-glycerol 3-phosphate; 1,2-dioctadecanoyl-sn-glycerol 3-phosphate; 1,2-dioctadec-11-enoyl-sn-glycerol 3-phosphate; Phosphatidylethanolamine (didodecanoyl, n-C12:0); Phosphatidylethanolamine (dioctadecanoyl, n-C18:0); L-Leucine; L-Valine; L-Arginine; L-Histidine; L-Lysine; Adenosine 3',5'-bisphosphate; L-Threonine.
Boundary reactions, extracellular, both ways: protein; Phosphatidyl 1D myo inositol.